Nitrotoluene degradation in Staphylococcus lugdunensis
Subsystem of 28035.8 (emmamglass/ProbioticsAndWomensHealth), a genome-scale metabolic model of Staphylococcus lugdunensis. It holds 4 reactions and 2 genes.
The model file names no subsystems; reactions are grouped by the subsystem or pathway that their identifiers have in BiGG, VMH, KEGG or MetaCyc, so a group may be only a fragment of its pathway.
The model names genes by KEGG entries, such as pbj:VN24_21995. These are probably homologs, not this organism's own genes.

reaction | equation | compartment | EC | gene rule | PMID
acetyl-CoA:2,4-diamino-6-nitrotoluene N-acetyltransferase | 2,4-Diamino-6-nitrotoluene + Acetyl-CoA → 4-Acetamido-2-amino-6-nitrotoluene + CoA | cytosol | 2.3.1.5 | pbj:VN24_21995 | -
rxn07804 | Trinitrotoluene + 2 NADPH + 2 H+ ⇌ 4-Hydroxylamino-2,6-dinitrotoluene + H2O + 2 NADP | cytosol | 1.-.-.- | ptq:P700755_000194 | -
rxn07807 | 2 NADH + 2 H+ + Trinitrotoluene ⇌ H2O + 2 NAD + 4-Hydroxylamino-2,6-dinitrotoluene | cytosol | 1.-.-.- | ptq:P700755_000194 | -
rxn07832 | 2 NADH + 2 H+ + Trinitrotoluene ⇌ 2-Hydroxylamino-4,6-dinitrotoluene + H2O + 2 NAD | cytosol | 1.-.-.- | ptq:P700755_000194 | -

Genes: pbj:VN24_21995, ptq:P700755_000194